One subsystem of Model Exported from COBRA Toolbox (hongzhonglu/yeast_GEM_multi_omics_analysis), a genome-scale metabolic model of Saccharomyces cerevisiae S288C: 10 reactions and 8 genes.

1. 4-amino-4-deoxychorismate synthase
   chorismate + L-glutamine => 4-amino-4-deoxychorismate + L-glutamate  (cytoplasm)
   Genes: ABZ1

2. 4-aminobenzoate synthase
   4-amino-4-deoxychorismate => 4-aminobenzoate + H+ + pyruvate  (cytoplasm)
   Genes: ABZ2

3. dihydrofolate synthase
   7,8-dihydropteroate + ATP + L-glutamate => ADP + dihydrofolic acid + H+ + phosphate  (cytoplasm)
   Genes: FOL3
   Note: MetaNetX ID curated (PR #220)

4. dihydrofolate reductase
   dihydrofolic acid + H+ + NADPH => NADP(+) + THF  (cytoplasm)
   Genes: DFR1

5. dihydroneopterin aldolase
   7,8-dihydroneopterin => 2-amino-6-(hydroxymethyl)-7,8-dihydropteridin-4-ol + glycolaldehyde  (cytoplasm)
   Genes: FOL1

6. dihydropteroate synthase
   2-amino-6-(hydroxymethyl)-7,8-dihydropteridin-4-ol + 4-aminobenzoate => 7,8-dihydropteroate + H2O  (cytoplasm)
   Genes: FOL1
   Note: MetaNetX ID curated (PR #220)

7. GTP cyclohydrolase I
   GTP + H2O => 7,8-dihydroneopterin 3'-triphosphate + formate + H+  (cytoplasm)
   Genes: FOL2

8. alkaline phosphatase (dihydroneopterin)
   7,8-dihydroneopterin 3'-triphosphate + 3 H2O => 7,8-dihydroneopterin + 2 H+ + 3 phosphate  (cytoplasm)
   Genes: PHO8
   Note: MetaNetX ID curated (PR #220)

9. dihydroneopterin triphosphate pyrophosphatase
   7,8-dihydroneopterin 3'-triphosphate + H2O => 7,8-dihydroneopterin 3'-phosphate + diphosphate + H+  (cytoplasm)

10. dihydroneopterin monophosphate dephosphorylase
   7,8-dihydroneopterin 3'-phosphate + H2O => 7,8-dihydroneopterin + phosphate  (cytoplasm)
   Genes: GET3
   Note: MetaNetX ID curated (PR #220)

Subsystem: Folate biosynthesis